One subsystem of AGORA2 Streptococcus pneumoniae 5185 06, a genome-scale metabolic model of Streptococcus pneumoniae 5185 06, version 2.01: 11 reactions and 10 genes.

1. aspartate kinase, irreversible
   L-aspartate + ATP → 4-Phospho-L-aspartate + ADP  (cytosol)
   Genes: 760868.3.400.peg

2. aspartate-semialdehyde dehydrogenase, EC 1.2.1.11
   L-Aspartate 4-semialdehyde + NADP+ + phosphate ⇌ 4-Phospho-L-aspartate + H+ + NADPH  (cytosol)
   Genes: 760868.3.892_2.peg

3. homoserine dehydrogenase (NADH), EC 1.1.1.3
   L-homoserine + NAD+ ⇌ L-Aspartate 4-semialdehyde + H+ + NADH  (cytosol)
   Genes: 760868.3.1042.peg or 760868.3.1043.peg

4. homoserine dehydrogenase (NADPH), EC 1.1.1.3
   L-homoserine + NADP+ ⇌ L-Aspartate 4-semialdehyde + H+ + NADPH  (cytosol)
   Genes: 760868.3.1042.peg or 760868.3.1043.peg

5. homoserine kinase, EC 2.7.1.39
   ATP + L-homoserine → ADP + H+ + O-phosphonato-L-homoserine(2-)  (cytosol)
   Genes: 760868.3.1041_6.peg

6. Threonine Synthase, EC 4.2.3.1
   H2O + O-phosphonato-L-homoserine(2-) → phosphate + L-threonine  (cytosol)
   Genes: 760868.3.1981.peg

7. L-Threonine Deaminase, EC 4.3.1.19
   L-threonine → 2-Oxobutanoate + Ammonium  (cytosol)
   Genes: 760868.3.435_1.peg

8. 3-Phospho-D-glycerateNAD+ 2-oxidoreductase, EC 1.1.1.95
   3-Phospho-D-glycerate + NAD+ ⇌ 3-phosphonatooxypyruvate(3-) + H+ + NADH  (cytosol)

9. Phosphoserine Transaminase, EC 2.6.1.52
   3-phosphonatooxypyruvate(3-) + L-glutamate → 2-Oxoglutarate + O-Phospho-L-serine  (cytosol)

10. Phosphoserine Phosphatase (L-Serine), EC 3.1.3.3
   H2O + O-Phospho-L-serine → phosphate + L-serine  (cytosol)
   Genes: 760868.3.791_4.peg

11. Glycine Hydroxymethyltransferase, Reversible, EC 2.1.2.1
   L-serine + 5,6,7,8-Tetrahydrofolate ⇌ Glycine + H2O + 5,10-Methylenetetrahydrofolate  (cytosol)
   Genes: 760868.3.882.peg or 760868.3.883.peg

Genes: 760868.3.892_2.peg, 760868.3.400.peg, 760868.3.882.peg, 760868.3.883.peg, 760868.3.1042.peg, 760868.3.1043.peg, 760868.3.1041_6.peg, 760868.3.791_4.peg, 760868.3.435_1.peg, 760868.3.1981.peg

Subsystem: Glycine, serine, alanine, and threonine metabolism